One subsystem of Model Exported from COBRA Toolbox (emilpaulitz/PCM), a genome-scale metabolic model of Arabidopsis thaliana: 3 reactions and 4 genes.

1. APS reductase, EC 1.8.4.9
   2 Glutathione + Adenosine 5-phosphosulfate -> Adenosine 5-monophosphate + 2 H+, proton + Sulfite + Glutathione disulfide  (chloroplast)
   Genes: LOC104441413
   Rhea 14141, 14142; KEGG R05717; MetaNetX MNXR188165

2. ATP sulfurylase, EC 2.7.7.4
   Adenosine 5-triphosphate + Sulfate + H+, proton -> Diphosphate, Pyrophosphate + Adenosine 5-phosphosulfate  (chloroplast)
   Genes: LOC104448826 or lcl_NC_052617.1_prot_XP_010061038.2_1511
   Rhea 18133, 18134; KEGG R00529; MetaNetX MNXR188820

3. SO3 reductase, EC 1.8.7.1
   7 H+, proton + Sulfite + 6 Reduced ferredoxin -> 3 H2O, water + 6 Oxidized ferredoxin + Hydrosulfide  (chloroplast)
   Genes: lcl_NC_052613.1_prot_XP_039163165.1_4416
   KEGG R00859; MetaNetX MNXR104653

Genes: LOC104441413, LOC104448826, lcl_NC_052617.1_prot_XP_010061038.2_1511, lcl_NC_052613.1_prot_XP_039163165.1_4416

Subsystem: MetaCyc:assimilatory sulfate reduction II